Path2Models BMID000000141894: Fatty acid degradation
Organism: Clostridium difficile (strain R20291)
8 reactions and 18 genes.
The model assigns no subsystems; reactions are grouped by the KEGG pathway of their KEGG reaction, so a group may be only a fragment of its pathway. Arrows are two-way because the pipeline did not curate directions.

1. Butanoyl-CoA:oxygen 2-oxidoreductase, EC 1.3.3.6, 1.3.8.1, 1.3.8.7, 1.3.99.-, 1.3.99.2, 1.3.99.3
   H(+) + crotonoyl-CoA(4-) + FADH2 ⇌ H(+) + butanoyl-CoA + FAD  (intracellular)
   Genes: CDR20291_0370 or CDR20291_0910

2. butanoyl-CoA:acetyl-CoA C-butanoyltransferase, EC 2.3.1.155, 2.3.1.16, 2.3.1.9
   CoA + 3-oxohexanoyl-CoA ⇌ acetyl-CoA(4-) + butanoyl-CoA  (intracellular)
   Genes: CDR20291_0915 or CDR20291_2564 or CDR20291_2805

3. Acetyl-CoA:acetyl-CoA C-acetyltransferase, EC 2.3.1.16, 2.3.1.9
   CoA + acetoacetyl-CoA(4-) ⇌ 2 acetyl-CoA(4-)  (intracellular)
   Genes: CDR20291_0915 or CDR20291_2564 or CDR20291_2805

4. Hexanoyl-CoA:(acceptor) 2,3-oxidoreductase, EC 1.3.3.6, 1.3.8.1, 1.3.8.7, 1.3.8.8, 1.3.99.-, 1.3.99.13, 1.3.99.2, 1.3.99.3
   H(+) + FADH2 + trans-hex-2-enoyl-CoA ⇌ H(+) + hexanoyl-CoA + FAD  (intracellular)
   Genes: CDR20291_0370 or CDR20291_0910

5. (S)-3-Hydroxybutanoyl-CoA hydro-lyase, EC 4.2.1.-, 4.2.1.116, 4.2.1.17, 4.2.1.55
   H2O + crotonoyl-CoA(4-) ⇌ (S)-3-hydroxybutanoyl-CoA(4-)  (intracellular)
   Genes: CDR20291_0731 or CDR20291_0913 or MetaCyc_GJP4_806_MONOMER or MetaCyc_GJP4_992_MONOMER

6. (S)-3-Hydroxybutanoyl-CoA:NAD+ oxidoreductase, EC 1.1.1.157, 1.1.1.211, 1.1.1.35
   H(+) + NADH(2-) + acetoacetyl-CoA(4-) ⇌ (S)-3-hydroxybutanoyl-CoA(4-) + NAD(+)  (intracellular)
   Genes: CDR20291_0914

7. primary_alcohol:NAD+ oxidoreductase, EC 1.1.1.1, 1.1.1.71
   H(+) + NADH(2-) + aldehyde ⇌ NAD(+) + a primary alcohol  (intracellular)
   Genes: CDR20291_0339 or CDR20291_2231 or CDR20291_2800 or MetaCyc_GJP4_413_MONOMER or MetaCyc_GJP4_2880_MONOMER or MetaCyc_GJP4_2922_MONOMER

8. Aldehyde:NAD+ oxidoreductase, EC 1.2.1.3, 1.2.1.5
   H2O + aldehyde + NAD(+) ⇌ 2 H(+) + NADH(2-) + fatty acid anion  (intracellular)
   Genes: CDR20291_2113 or MetaCyc_GJP4_2191_MONOMER

Genes: CDR20291_0370, CDR20291_0910, CDR20291_0915, CDR20291_2564, CDR20291_2805, CDR20291_0339, CDR20291_2231, CDR20291_2800, MetaCyc_GJP4_413_MONOMER, MetaCyc_GJP4_2880_MONOMER, MetaCyc_GJP4_2922_MONOMER, CDR20291_2113, MetaCyc_GJP4_2191_MONOMER, CDR20291_0731, CDR20291_0913, MetaCyc_GJP4_806_MONOMER, MetaCyc_GJP4_992_MONOMER, CDR20291_0914